One subsystem of SRR9222173.asm1 (Gibbons-Lab/2021_microbiome_course_data), a genome-scale metabolic model of an organism or community that the file does not name: 11 reactions and 8 genes.
The model file names no subsystems; reactions are grouped by the subsystem or pathway that their identifiers have in BiGG, VMH, KEGG or MetaCyc, so a group may be only a fragment of its pathway.

1. L-arginine transport via ABC system, EC 3.6.3.21
   L-Arginine [extracellular space] + ATP [cytosol] + H2O [cytosol] → ADP [cytosol] + L-Arginine [cytosol] + H+ [cytosol] + Phosphate [cytosol]
   Genes: k141_15_38 or k141_77_33 or k141_77_353 or k141_77_431

2. L-asparagine transport via ABC system
   L-Asparagine [extracellular space] + ATP [cytosol] + H2O [cytosol] → ADP [cytosol] + L-Asparagine [cytosol] + H+ [cytosol] + Phosphate [cytosol]
   Genes: k141_77_33 or k141_77_353 or k141_77_431

3. Glycine transport via ABC system
   ATP [cytosol] + Glycine [extracellular space] + H2O [cytosol] → ADP [cytosol] + Glycine [cytosol] + H+ [cytosol] + Phosphate [cytosol]
   Genes: k141_77_33 or k141_77_353 or k141_77_431

4. L-lysine transport via ABC system, EC 3.6.3.21
   ATP [cytosol] + H2O [cytosol] + L-Lysine [extracellular space] → ADP [cytosol] + H+ [cytosol] + L-Lysine [cytosol] + Phosphate [cytosol]
   Genes: k141_77_33 or k141_77_353 or k141_77_431

5. NAabc
   ATP [cytosol] + H2O [cytosol] + Sodium [extracellular space] → ADP [cytosol] + H+ [cytosol] + Sodium [cytosol] + Phosphate [cytosol]
   Genes: k141_82_624

6. NO3abc
   ATP [cytosol] + H2O [cytosol] + Nitrate [extracellular space] → ADP [cytosol] + H+ [cytosol] + Nitrate [cytosol] + Phosphate [cytosol]
   Genes: k141_17_114 or k141_24_56

7. PHEabc
   ATP [cytosol] + H2O [cytosol] + L-Phenylalanine [extracellular space] → ADP [cytosol] + H+ [cytosol] + L-Phenylalanine [cytosol] + Phosphate [cytosol]
   Genes: k141_77_33 or k141_77_353 or k141_77_431

8. L-serine transport via ABC system
   ATP [cytosol] + H2O [cytosol] + L-Serine [extracellular space] → ADP [cytosol] + H+ [cytosol] + Phosphate [cytosol] + L-Serine [cytosol]
   Genes: k141_77_33 or k141_77_353 or k141_77_431

9. L-threonine transport via ABC system
   ATP [cytosol] + H2O [cytosol] + L-Threonine [extracellular space] → ADP [cytosol] + H+ [cytosol] + Phosphate [cytosol] + L-Threonine [cytosol]
   Genes: k141_77_33 or k141_77_353 or k141_77_36 or k141_77_431

10. TRPabc
   ATP [cytosol] + H2O [cytosol] + L-Tryptophan [extracellular space] → ADP [cytosol] + H+ [cytosol] + Phosphate [cytosol] + L-Tryptophan [cytosol]
   Genes: k141_77_33 or k141_77_353 or k141_77_431

11. TYRabc
   ATP [cytosol] + H2O [cytosol] + L-Tyrosine [extracellular space] → ADP [cytosol] + H+ [cytosol] + Phosphate [cytosol] + L-Tyrosine [cytosol]
   Genes: k141_77_33 or k141_77_353 or k141_77_431

Genes: k141_15_38, k141_77_33, k141_77_353, k141_77_431, k141_82_624, k141_17_114, k141_24_56, k141_77_36

Subsystem: ATP-driven transport